gapfilled_cpd00009_c0 (C-CoMP-STC/GEM-mit1002): D-Alanine metabolism
Organism: an organism or community that the file does not name
3 reactions and 3 genes.
The model file names no subsystems; reactions are grouped by the subsystem or pathway that their identifiers have in BiGG, VMH, KEGG or MetaCyc, so a group may be only a fragment of its pathway.

reaction | equation | compartment | EC | gene rule | PMID
rxn00283_c0: alanine racemase | L-Alanine <=> D-Alanine | cytosol | 5.1.1.1 | 527 | -
rxn00849_c0: D-Alanine:2-oxoglutarate aminotransferase | 2-Oxoglutarate + D-Alanine <=> Pyruvate + D-Glutamate | cytosol | 2.6.1.21 | 2211 | -
rxn00851_c0: D-AlanineD-Alanine ligase (ADP-forming) | ATP + 2 D-Alanine => ADP + Phosphate + H+ + Ala-Ala | cytosol | 6.3.2.4 | 2920 | -